D-Alanine metabolism in Staphylococcus aureus subsp. aureus Mu50
Subsystem of Staphylococcus_aureus_subsp._aureus_Mu50_SEED_model (yw595/SEED), a genome-scale metabolic model of Staphylococcus aureus subsp. aureus Mu50. It holds 3 reactions and 3 genes.
The model file names no subsystems; reactions are grouped by the subsystem or pathway that their identifiers have in BiGG, VMH, KEGG or MetaCyc, so a group may be only a fragment of its pathway.

1. L-Alanine racemase (rxn00283), EC 5.1.1.1
   L-Alanine <-> D-Alanine  (cytosol)
   Genes: peg.2070

2. D-Alanine:2-oxoglutarate aminotransferase (rxn00849), EC 2.6.1.21
   2-Oxoglutarate + D-Alanine <-> Pyruvate + D-Glutamate  (cytosol)
   Genes: peg.1750

3. D-AlanineD-Alanine ligase (ADP-forming) (rxn00851), EC 6.3.2.4
   ATP + 2 D-Alanine -> ADP + Phosphate + H+ + Ala-Ala  (cytosol)
   Genes: peg.2083

Genes: peg.2070, peg.1750, peg.2083